Lactobacillus plantarum strain NCU116 (Tjmoutinho/Lactobacillus): superpathway of chorismate metabolism
Organism: Lactiplantibacillus plantarum
3 reactions and 2 genes.
The model file names no subsystems; reactions are grouped by the subsystem or pathway that their identifiers have in BiGG, VMH, KEGG or MetaCyc, so a group may be only a fragment of its pathway.

1. GTP 7,8-8,9-dihydrolase, EC 3.5.4.16
   H2O + GTP => Formate + H+ + 7,8-Dihydroneopterin 3'-triphosphate  (cytosol)
   Genes: 1590_._269_._peg_._1443 or 1590_._269_._peg_._1418

2. 1,4-dihydroxy-2-naphthoate octaprenyltransferase, EC 2.5.1.74
   1-4-Dihydroxy-2-naphthoate + Farnesylfarnesylgeraniol => CO2 + PPi + 2-Demethylmenaquinol 8  (cytosol)

3. S-adenosylmethione:2-demthylmenaquinole methyltransferase (menaquinone 8), EC 2.1.1.163
   S-Adenosyl-L-methionine + 2-Demethylmenaquinol 8 => S-Adenosyl-homocysteine + H+ + Menaquinol 8  (cytosol)

Genes: 1590_._269_._peg_._1443, 1590_._269_._peg_._1418